One subsystem of SRR9205876.asm1 (Gibbons-Lab/2021_microbiome_course_data), a genome-scale metabolic model of an organism or community that the file does not name: 15 reactions and 15 genes.
The model file names no subsystems; reactions are grouped by the subsystem or pathway that their identifiers have in BiGG, VMH, KEGG or MetaCyc, so a group may be only a fragment of its pathway.

reaction | equation | compartment | EC | gene rule | PMID
3-sulfino-alanine transaminase (irreversible) | 3-Sulfino-L-alanine + 2-Oxoglutarate + H+ ⇌ 3-Sulfinopyruvate + L-Glutamate | cytosol | 2.6.1.1 | k141_27_157 or k141_37_24 | -
Adenylyl-sulfate kinase | Adenosine 5'-phosphosulfate + ATP → ADP + H+ + 3'-Phosphoadenylyl sulfate | cytosol | 2.7.1.25 | - | -
Phosphoadenylyl-sulfate reductase (thioredoxin) | 3'-Phosphoadenylyl sulfate + Reduced thioredoxin → 2 H+ + Adenosine 3',5'-bisphosphate + Sulfite + Oxidized thioredoxin | cytosol | 1.8.4.8 | k141_33_34 or k141_40_197 or k141_53_36 | -
3',5'-bisphosphate nucleotidase | H2O + Adenosine 3',5'-bisphosphate → AMP + Phosphate | cytosol | 3.1.3.7, 3.1.3.97 | k141_18_34 | -
Sulfite reductase (NADPH2) | 5 H+ + 3 NADPH + Sulfite → 3 H2O + Hydrogen sulfide + 3 NADP+ | cytosol | 1.8.1.2 | k141_18_28 | -
Cysteine synthase | O-Acetyl-L-serine + Hydrogen sulfide → Acetate + L-Cysteine + H+ | cytosol | 2.5.1.47, 2.5.1.65 | k141_27_123 or k141_53_125 | -
Cysteine Desulfhydrase | L-Cysteine + H2O → Hydrogen sulfide + Ammonium + Pyruvate | cytosol | 4.4.1.1, 4.4.1.28, 4.4.1.8 | k141_37_24 or k141_47_434 or k141_53_125 | -
Cysteine synthase | O-Acetyl-L-serine + Hydrogen sulfide → Acetate + L-Cysteine + H+ | cytosol | 2.5.1.47, 2.5.1.65 | k141_27_123 | -
Cysteine transaminase | 2-Oxoglutarate + L-Cysteine → L-Glutamate + Mercaptopyruvate | cytosol | 2.6.1.1, 2.6.1.3 | k141_27_157 or k141_37_24 | -
Alanyl aminopeptidase (cys-gly) | Cys Gly + H2O → L-Cysteine + Glycine | cytosol | 3.4.11.1, 3.4.11.2, 3.4.11.23, 3.4.13.-, 3.4.13.18 | k141_14_65 or k141_23_212 or k141_33_40 or k141_47_110 | -
ASPA2 | 3-Sulfino-L-alanine + 2-Oxoglutarate + H+ → 3-Sulfinopyruvate + L-Glutamate | cytosol | - | - | -
Serine O-acetyltransferase | Acetyl-CoA + L-Serine ⇌ O-Acetyl-L-serine + CoA | cytosol | 2.3.1.30 | k141_40_7 | -
Cysteine synthase  Thiosulfate | O-Acetyl-L-serine + Reduced thioredoxin + Thiosulfate → Acetate + L-Cysteine + H+ + Sulfite + Oxidized thioredoxin | cytosol | 2.5.1.47, 2.5.1.49, 4.2.99.8 | k141_27_123 or k141_53_125 | -
O-acetyl-L-serine sulfhydrylase | O-Acetyl-L-serine + Thiosulfate → Acetate + S-Sulfo-L-cysteine | cytosol | 2.5.1.47 | k141_27_123 | -
S-sulfo-L-cysteine sulfite lyase | 2 Reduced glutathione + S-Sulfo-L-cysteine → L-Cysteine + Oxidized glutathione + H+ + Sulfite | cytosol | - | - | -

Genes: k141_27_157, k141_37_24, k141_27_123, k141_53_125, k141_14_65, k141_23_212, k141_33_40, k141_47_110, k141_18_34, k141_47_434, k141_33_34, k141_40_197, k141_53_36, k141_40_7, k141_18_28

Subsystem: Cysteine Metabolism